Genome-scale model of Yarrowia lipolytica W29 (yhong075-sketch/iyali26_gem): Tryptophan metabolism
Organism: Yarrowia lipolytica
15 reactions and 14 genes.

- oxygen + L-tryptophan -> N-formyl-L-kynurenine in the cytoplasm. L-tryptophan:oxygen 2,3-oxidoreductase (decyclizing) (EC 1.13.11.52), encoded by YALI1_F33861g [YALI1F33861g].
- H2O + N-formyl-L-kynurenine -> formate + L-kynurenine in the cytoplasm. N-formyl-L-kynurenine amidohydrolase (EC 3.5.1.9), encoded by YALI1_E34072g [YALI1E34072g].
- H2O + L-kynurenine -> L-alanine + anthranilate in the cytoplasm. kynureninase (EC 3.7.1.3), encoded by COBRAProtein44 [YALI1B29867g].
- pyruvate + L-kynurenine <-> L-alanine + kynurenic acid + H2O in the cytoplasm. kynurenine aminotransferase, encoded by YALI1_E34072g [YALI1E34072g].
- kynurenic acid -> quinaldic acid in the cytoplasm. spontaneous kynurenic acid to quinaldic acid, no gene assigned.
- H+_p+1 + NADPH + oxygen + L-kynurenine -> H2O + NADP(+)_C21H28N7O17P3 + 3-hydroxy-L-kynurenine in the cytoplasm. kynurenine 3-monooxygenase (EC 1.14.13.9), encoded by COBRAProtein459 [YALI1D12493g].
- H2O + 3-hydroxy-L-kynurenine -> 3-hydroxyanthranilate + L-alanine in the cytoplasm. 3-hydroxy-L-kynurenine hydrolase (EC 3.7.1.3), encoded by COBRAProtein44 [YALI1B29867g].
- oxygen + 3-hydroxyanthranilate -> H+_p+1 + 2-amino-3-carboxymuconate-6-semialdehyde in the cytoplasm. 3-hydroxyanthranilate 3,4-dioxygenase (EC 1.13.11.6), encoded by COBRAProtein46 [YALI1B04309g].
- H+_p+1 + Indolepyruvate -> CO2 + Indole-3-acetaldehyde in the cytoplasm. 3-(indol-3-yl)pyruvate carboxy-lyase [(2-indol-3-yl)acetaldehyde-forming] (EC 4.1.1.43, 4.1.1.74), no gene assigned.
- H2O + NAD + Indole-3-acetaldehyde -> NADH + indole-3-acetate in the cytoplasm. Indole-3-acetaldehyde:NAD+ oxidoreductase (EC 1.2.1.3, 1.2.1.5), encoded by YALI1_B02194g [YALI1B02194g] or YALI1_C04093g [YALI1C04093g] or COBRAProtein147 [YALI1E00588g] or YALI1_F31215g [YALI1F31215g].
- 2-oxoglutarate + L-tryptophan -> L-glutamate + indole-3-pyruvate + H+_p+1 in the cytoplasm. tryptophan transaminase (EC 2.6.1.27, 2.6.1.57), encoded by YALI1_E24922g [YALI1E24922g].
- ATP + L-tryptophan + tRNA(Trp) -> AMP + diphosphate + Trp-tRNA(Trp) in the cytoplasm. tryptophanyl-tRNA synthetase (EC 6.1.1.2), encoded by YALI1_B12010g [YALI1B12010g].
- ATP + L-tryptophan + tRNA(Trp), mitchondrial -> AMP + diphosphate + Trp-tRNA(Trp) in the mitochondria. tryptophanyl-tRNA synthetase (EC 6.1.1.2), encoded by YALI1_C25598g [YALI1C25598g].
- 2-oxoglutarate + L-tryptophan -> L-glutamate + Indolepyruvate in the cytoplasm. L-Tryptophan:2-oxoglutarate aminotransferase (EC 2.6.1.57), encoded by YALI1_E24922g [YALI1E24922g].
- H2O + (Indol-3-yl)acetamide -> ammonium + indole-3-acetate in the cytoplasm. Indole-3-acetamide amidohydrolase (EC 3.5.1.4), encoded by YALI1_E41276g [YALI1E41276g] or YALI1_F21875g [YALI1F21875g].